One subsystem of 486698.10 (emmamglass/ProbioticsAndWomensHealth), a genome-scale metabolic model of Mycobacterium riyadhense: 27 reactions and 87 genes.
The model file names no subsystems; reactions are grouped by the subsystem or pathway that their identifiers have in BiGG, VMH, KEGG or MetaCyc, so a group may be only a fragment of its pathway.
The model names genes by KEGG entries, such as xce:Xcel_2121. These are probably homologs, not this organism's own genes.

1. ATP:alpha-D-glucose 6-phosphotransferase, EC 2.7.1.1, 2.7.1.2
   ALPHA-D-GLUCOSE + ATP ⇌ ADP + H+ + 6-O-phosphonato-alpha-D-glucopyranose  (cytosol)
   Genes: xce:Xcel_2121 or mfj:MFLOJ_26130

2. RXN-6182, EC 5.3.1.9
   6-O-phosphonato-alpha-D-glucopyranose ⇌ 6-O-phosphonato-beta-D-fructofuranose  (cytosol)
   Genes: sniv:SFSGTM_15350 or mfj:MFLOJ_45630 or afs:AFR_05725

3. 6-phosphofructokinase, EC 2.7.1.11
   ATP + 6-O-phosphonato-beta-D-fructofuranose ⇌ ADP + H+ + 1,6-di-O-phosphonato-beta-D-fructofuranose  (cytosol)
   Genes: mkn:MKAN_23490 or mkn:MKAN_04160

4. 1,6-Diphosphofructose aldolase, EC 4.1.2.13
   1,6-di-O-phosphonato-beta-D-fructofuranose ⇌ Glycerone-phosphate + Glyceraldehyde3-phosphate  (cytosol)
   Genes: mkn:MKAN_17620 or mav:MAV_5271

5. Triosephosphate Isomerase, EC 5.3.1.1
   Glyceraldehyde3-phosphate ⇌ Glycerone-phosphate  (cytosol)
   Genes: mcx:BN42_21352

6. 3-phosphoglyceraldehyde dehydrogenase, EC 1.2.1.12, 1.2.1.59
   NAD + Phosphate + Glyceraldehyde3-phosphate ⇌ 1,3-Bisphospho-D-glycerate + NADH + H+  (cytosol)
   Genes: mcz:BN45_30526

7. 3-PGK, EC 2.7.2.3
   ATP + 3-Phosphoglycerate ⇌ ADP + 1,3-Bisphospho-D-glycerate  (cytosol)
   Genes: dsd:GD606_04755 or mmae:MMARE11_21620

8. D-fructose 1,6-diphosphatase, EC 3.1.3.11
   H2O + 1,6-di-O-phosphonato-beta-D-fructofuranose ⇌ Phosphate + 6-O-phosphonato-beta-D-fructofuranose  (cytosol)
   Genes: mkn:MKAN_08020

9. Phosphoglucomutase, EC 5.4.2.2, 5.4.2.5
   Glucose-1-phosphate ⇌ D-glucose-6-phosphate  (cytosol)
   Genes: salx:SALLE_v1c03860 or mtg:MRGA327_18865

10. Glucose-6-Phosphate Isomerase, EC 5.1.3.15, 5.3.1.9
   D-glucose-6-phosphate ⇌ beta-D-Glucose 6-phosphate  (cytosol)
   Genes: sniv:SFSGTM_15350 or srh:BAY15_0072 or mfj:MFLOJ_45630 or afs:AFR_05725

11. Glucokinase, EC 2.7.1.1, 2.7.1.2
   beta-D-Glucose + ATP ⇌ ADP + H+ + beta-D-Glucose 6-phosphate  (cytosol)
   Genes: xce:Xcel_2121 or mfj:MFLOJ_26130

12. Glucose-6-Phosphate Isomerase, EC 5.3.1.9
   beta-D-Glucose 6-phosphate ⇌ D-fructose-6-phosphate  (cytosol)
   Genes: sniv:SFSGTM_15350 or mfj:MFLOJ_45630 or afs:AFR_05725

13. ALCOHOL-DEHYDROG-RXN, EC 1.1.1.1, 1.1.1.71
   Ethanol + NAD ⇌ NADH + H+ + Acetaldehyde  (cytosol)
   Genes: rpb:RPB_1148 or mhad:B586_05040 or mdx:BTO20_12475 or mnv:MNVI_18740 or mtu:Rv1530 or efa:EF0111 or efl:EF62_0496 or mmi:MMAR_2782 or efq:DR75_2149 or mnv:MNVI_44860 or mmal:CKJ54_12165 or bts:Btus_1061

14. Aldehyde Dehydrogenase, Putative (Aldh), EC 1.2.1.3, 1.2.1.5
   Acetaldehyde + H2O + NAD ⇌ Acetate + NADH + 2 H+  (cytosol)
   Genes: mfj:MFLOJ_30930 or mmal:CKJ54_04045 or mmi:MMAR_0472 or mkn:MKAN_07650 or mkn:MKAN_20970 or mhad:B586_01640 or pspw:BJG93_18705 or mit:OCO_12500 or myo:OEM_12640 or mkn:MKAN_05790 or mkn:MKAN_11260 or mrh:MycrhN_2723

15. Acetyl-Coa Synthetase, EC 6.2.1.1
   ATP + CoA + Acetate → PPi + AMP + Acetyl-CoA + H+  (cytosol)
   Genes: mkn:MKAN_04185 or mkn:MKAN_12780 or mgi:Mflv_4983 or lok:Loa_02491

16. DIHYDLIPACETRANS-RXN, EC 2.3.1.12
   Dihydrolipoamide + Acetyl-CoA ⇌ S-Acetyldihydrolipoamide + CoA  (cytosol)
   Genes: mhad:B586_08630 or mli:MULP_03741 or mkn:MKAN_04200 or vmo:VMUT_1161 or dor:Desor_4331

17. 2-(alpha-Hydroxyethyl)thiamine diphosphate:lipoamide, EC 1.2.4.1
   Lipoamide + 2-Hydroxyethyl-ThPP ⇌ TPP + S-Acetyldihydrolipoamide  (cytosol)
   Genes: mbo:BQ2027_MB0866 or mmal:CKJ54_09745 or mmae:MMARE11_37300 or mkn:MKAN_04190 or ace:Acel_0589 or mmae:MMARE11_34020 or mtu:Rv0843 or mcx:BN42_40451

18. pyruvate dehydrogenase E1 component alpha subunit, EC 1.2.4.1, 2.2.1.6, 4.1.1.1
   Pyruvate + TPP + H+ → CO2 + 2-Hydroxyethyl-ThPP  (cytosol)
   Genes: mkn:MKAN_16720 or mbo:BQ2027_MB0866 or mmal:CKJ54_09745 or msa:Mycsm_04004 or mkn:MKAN_23530 or mfj:MFLOJ_25170 or mmae:MMARE11_37300 or mkn:MKAN_04190 or mcz:BN45_70128 or ace:Acel_0589 or mmae:MMARE11_34020 or mtu:Rv0843 or mkn:MKAN_23525 or mhad:B586_19915 or mli:MULP_05245 or mcx:BN42_40451 or mkn:MKAN_00315

19. pyruvate synthase, EC 1.2.7.-, 1.2.7.1
   CoA + Pyruvate + 2 Oxidizedferredoxin ⇌ CO2 + Acetyl-CoA + H+ + 2 Reducedferredoxin  (cytosol)
   Genes: mkn:MKAN_05395 or mhad:B586_08855

20. Aldehyde Dehydrogenase, Putative / Antiquitin, Putative, EC 1.2.1.3, 1.2.1.4, 1.2.1.5
   H2O + NADP + Acetaldehyde ⇌ NADPH + Acetate + 2 H+  (cytosol)
   Genes: mshg:MSG_00677

21. 2-Phospho-D-glycerate 2,3-phosphomutase, EC 5.4.2.1, 5.4.2.11, 5.4.2.12
   3-Phosphoglycerate ⇌ 2-Phospho-D-glycerate  (cytosol)
   Genes: nmu:Nmul_A0422 or msg:MSMEI_6172 or vff:VITFI_CDS0063 or mkn:MKAN_18345 or mph:MLP_17010 or rey:O5Y_10825 or vaa:AX767_06645

22. 14-3-2-protein, EC 4.2.1.11
   2-Phospho-D-glycerate ⇌ H2O + Phosphoenolpyruvate  (cytosol)
   Genes: mtue:J114_05500 or pfla:Pflav_081640

23. Gtp:Oxaloacetate Carboxy-Lyase (Adding Gtp;Phosphoenolpyruvate-Forming), EC 4.1.1.32
   Oxaloacetate + GTP ⇌ CO2 + GDP + Phosphoenolpyruvate  (cytosol)
   Genes: mcv:BN43_10239

24. ATP:pyruvate 2-O-phosphotransferase, EC 2.7.1.40
   ADP + Phosphoenolpyruvate + H+ ⇌ ATP + Pyruvate  (cytosol)
   Genes: mlp:MLM_2537 or mkn:MKAN_27955

25. Enzyme N6-(Dihydrolipoyl)Lysine:Nad+ Oxidoreductase; Dihydrolipoyl Dehydrogenase, EC 1.8.1.4
   NAD + Dihydrolipoamide-E ⇌ Enzyme N6-(lipoyl)lysine + NADH + H+  (cytosol)
   Genes: cap:CLDAP_39200 or des:DSOUD_2790 or cthm:CFE_2278 or mmi:MMAR_0785

26. Itp:Oxaloacetate Carboxy-Lyase (Adding Itp; Phosphoenolpyruvate-Forming), EC 4.1.1.32
   Oxaloacetate + ITP → CO2 + Phosphoenolpyruvate + IDP  (cytosol)
   Genes: mcv:BN43_10239

27. Aldose 1-epimerase, EC 5.1.3.3
   D-Glucose ⇌ beta-D-Glucose  (cytosol)
   Genes: mshg:MSG_00565

Genes: xce:Xcel_2121, mfj:MFLOJ_26130, mfj:MFLOJ_30930, mmal:CKJ54_04045, mmi:MMAR_0472, mkn:MKAN_07650, mkn:MKAN_20970, mhad:B586_01640, pspw:BJG93_18705, mit:OCO_12500, myo:OEM_12640, mkn:MKAN_05790, mkn:MKAN_11260, mrh:MycrhN_2723, salx:SALLE_v1c03860, mtg:MRGA327_18865, mhad:B586_08630, mli:MULP_03741, mkn:MKAN_04200, vmo:VMUT_1161, dor:Desor_4331, mkn:MKAN_05395, mhad:B586_08855, mkn:MKAN_04185, mkn:MKAN_12780, mgi:Mflv_4983, lok:Loa_02491, rpb:RPB_1148, mhad:B586_05040, mdx:BTO20_12475, mnv:MNVI_18740, mtu:Rv1530, efa:EF0111, efl:EF62_0496, mmi:MMAR_2782, efq:DR75_2149, mnv:MNVI_44860, mmal:CKJ54_12165, bts:Btus_1061, mkn:MKAN_16720, mbo:BQ2027_MB0866, mmal:CKJ54_09745, msa:Mycsm_04004, mkn:MKAN_23530, mfj:MFLOJ_25170, mmae:MMARE11_37300, mkn:MKAN_04190, mcz:BN45_70128, ace:Acel_0589, mmae:MMARE11_34020, mtu:Rv0843, mkn:MKAN_23525, mhad:B586_19915, mli:MULP_05245, mcx:BN42_40451, mkn:MKAN_00315, mkn:MKAN_17620, mav:MAV_5271, nmu:Nmul_A0422, msg:MSMEI_6172, vff:VITFI_CDS0063, mkn:MKAN_18345, mph:MLP_17010, rey:O5Y_10825, vaa:AX767_06645, sniv:SFSGTM_15350, srh:BAY15_0072, mfj:MFLOJ_45630, afs:AFR_05725, mkn:MKAN_23490, mkn:MKAN_04160, mcz:BN45_30526, dsd:GD606_04755, mmae:MMARE11_21620, cap:CLDAP_39200, des:DSOUD_2790, cthm:CFE_2278, mmi:MMAR_0785, mtue:J114_05500, pfla:Pflav_081640, mshg:MSG_00677, mcx:BN42_21352, mkn:MKAN_08020, mcv:BN43_10239, mlp:MLM_2537, mkn:MKAN_27955, mshg:MSG_00565

Subsystem: Glycolysis / Gluconeogenesis